Chloroalkane and chloroalkene degradation - Marinobacter sp. Arc7-DN-1
KEGG pathway mara00625
Organism: Marinobacter sp. Arc7-DN-1 (Prokaryotes > Bacteria > other Gammaproteobacteria > Marinobacter)
Derived from the reference map by orthology, which does not show that the pathway is active here.
Class: Metabolism > Xenobiotics biodegradation and metabolism

Reactions:
1,2-Dichloroethane => 2-Chloroethanol. 1,2-Dichloroethane + H2O <=> 2-Chloroethanol + Hydrochloric acid (R05284, EC 3.8.1.5). Catalysed by haloalkane dehalogenase: D0851_06745, D0851_17020.
2-Chloroethanol => Chloroacetaldehyde. 2-Chloroethanol + 2 Ferricytochrome c <=> Chloroacetaldehyde + 2 Ferrocytochrome c + 2 H+ (R05285, EC 1.1.2.8). Catalysed by alcohol dehydrogenase (cytochrome c): D0851_09845.
Chloroacetaldehyde => Chloroacetic acid. Chloroacetaldehyde + NAD+ + H2O <=> Chloroacetic acid + NADH + H+ (R05286, EC 1.2.1.3). Catalysed by aldehyde dehydrogenase (NAD+): D0851_01585, D0851_09905, D0851_13715.
Chloroacetic acid => Glycolate. Chloroacetic acid + H2O <=> Glycolate + Hydrochloric acid (R05287, EC 3.8.1.2). Catalysed by 2-haloacid dehalogenase: D0851_13110.
trans-1,3-Dichloropropene => trans-3-Chloro-2-propene-1-ol. trans-1,3-Dichloropropene + H2O <=> trans-3-Chloro-2-propene-1-ol + Hydrochloric acid (R05367, EC 3.8.1.5). Catalysed by haloalkane dehalogenase: D0851_06745, D0851_17020.
trans-3-Chloro-2-propene-1-ol => trans-3-Chloroallyl aldehyde. trans-3-Chloro-2-propene-1-ol + NAD+ <=> trans-3-Chloroallyl aldehyde + NADH + H+ (R05233, EC 1.1.1.1). Catalysed by S-(hydroxymethyl)glutathione dehydrogenase / alcohol dehydrogenase: D0851_14115.
trans-3-Chloroallyl aldehyde => trans-3-Chloroacrylic acid. trans-3-Chloroallyl aldehyde + H2O <=> trans-3-Chloroacrylic acid + 2 H+ (R05237, EC 1.2.1.3). Catalysed by aldehyde dehydrogenase (NAD+): D0851_01585, D0851_09905, D0851_13715.
cis-1,3-Dichloropropene => cis-3-Chloro-2-propene-1-ol. cis-1,3-Dichloropropene + H2O <=> cis-3-Chloro-2-propene-1-ol + Hydrochloric acid (R05368, EC 3.8.1.5). Catalysed by haloalkane dehalogenase: D0851_06745, D0851_17020.
cis-3-Chloro-2-propene-1-ol => cis-3-Chloroallyl aldehyde. cis-3-Chloro-2-propene-1-ol + NAD+ <=> cis-3-Chloroallyl aldehyde + NADH + H+ (R05234, EC 1.1.1.1). Catalysed by S-(hydroxymethyl)glutathione dehydrogenase / alcohol dehydrogenase: D0851_14115.
cis-3-Chloroallyl aldehyde => cis-3-Chloroacrylic acid. cis-3-Chloroallyl aldehyde + H2O <=> cis-3-Chloroacrylic acid + 2 H+ (R05238, EC 1.2.1.3). Catalysed by aldehyde dehydrogenase (NAD+): D0851_01585, D0851_09905, D0851_13715.
